Metabolic pathways - Shewanella cyperi (part 5 of 6)
KEGG pathway scyp01100
Organism: Shewanella cyperi (Prokaryotes > Bacteria > other Gammaproteobacteria > Shewanella)
Genes are placed on KEGG's reference pathway by orthology. The organism may not use every step.
Only part of this genome's gene assignments is listed here.

[Further reactions]
sn-Glycerol 3-phosphate <=> 1-Acyl-sn-glycerol 3-phosphate. sn-Glycerol 3-phosphate + Acyl-CoA <=> 1-Acyl-sn-glycerol 3-phosphate + CoA (R00851, EC 2.3.1.15). Catalysed by glycerol-3-phosphate O-acyltransferase: plsB (JYB88_17570).
1-Pyrroline-4-hydroxy-2-carboxylate <=> 2,5-Dioxopentanoate. 1-Pyrroline-4-hydroxy-2-carboxylate + H2O <=> 2,5-Dioxopentanoate + Ammonia (R02280, EC 3.5.4.22). Catalysed by 1-pyrroline-4-hydroxy-2-carboxylate deaminase: dapA (JYB88_10680).
Prephenate <=> L-Arogenate. Oxaloacetate + L-Arogenate <=> L-Aspartate + Prephenate (R01731, EC 2.6.1.57). Catalysed by aromatic-amino-acid transaminase: JYB88_08640.
Isocitrate <=> Citrate. Citrate <=> Isocitrate (R01324, EC 4.2.1.3). Catalysed by aconitate hydratase 2 / 2-methylisocitrate dehydratase: acnB.
alpha-D-Glucose 6-phosphate <=> D-Glucose 1-phosphate. D-Glucose 1-phosphate <=> alpha-D-Glucose 6-phosphate (R00959, EC 5.4.2.2). Catalysed by phosphoglucomutase: JYB88_09130.
L-Arogenate <=> L-Phenylalanine. L-Arogenate <=> L-Phenylalanine + H2O + CO2 (R00691, EC 4.2.1.51). Catalysed by chorismate mutase / prephenate dehydratase: JYB88_04065.
N-Acetyl-D-glucosamine <=> N-Acetyl-D-glucosamine 6-phosphate. ATP + N-Acetyl-D-glucosamine <=> ADP + N-Acetyl-D-glucosamine 6-phosphate (R01201, EC 2.7.1.59). Catalysed by N-acetylglucosamine kinase: JYB88_06105.
Hexadecanoic acid <=> Palmitoyl-CoA. ATP + Hexadecanoic acid + CoA <=> AMP + Palmitoyl-CoA + Diphosphate (R01280, EC 6.2.1.3). Catalysed by long-chain-fatty-acid---CoA ligase: JYB88_01270, JYB88_02960, fadD (JYB88_07900), JYB88_18010.
2-Oxoadipate <=> Glutaryl-CoA. 2-Oxoadipate + CoA + NAD+ <=> Glutaryl-CoA + CO2 + NADH + H+ (R01933, EC 1.2.1.-). Catalysed by dihydrolipoyl dehydrogenase: lpdA; 2-oxoglutarate dehydrogenase E2 component (dihydrolipoamide succinyltransferase): odhB.
Malonyl-[acyl-carrier protein] + Hexadecanoyl-[acp] <=> 3-Oxostearoyl-[acp]. Hexadecanoyl-[acp] + Malonyl-[acyl-carrier protein] <=> 3-Oxostearoyl-[acp] + Acyl-carrier protein + CO2 (R07762, EC 2.3.1.179). Catalysed by 3-oxoacyl-[acyl-carrier-protein] synthase II: fabF.
3-Oxostearoyl-[acp] <=> (3R)-3-Hydroxyoctadecanoyl-[acyl-carrier protein]. 3-Oxostearoyl-[acp] + NADPH + H+ <=> (3R)-3-Hydroxyoctadecanoyl-[acyl-carrier protein] + NADP+ (R07763, EC 1.1.1.100). Catalysed by 3-oxoacyl-[acyl-carrier protein] reductase: JYB88_05735, fabG.
(3R)-3-Hydroxyoctadecanoyl-[acyl-carrier protein] <=> (2E)-Octadecenoyl-[acp]. (3R)-3-Hydroxyoctadecanoyl-[acyl-carrier protein] <=> (2E)-Octadecenoyl-[acp] + H2O (R07764, EC 2.3.1.-, 4.2.1.-). Catalysed by 3-hydroxyacyl-[acyl-carrier-protein] dehydratase: fabZ.
CoA <=> Acyl-carrier protein. CoA + Apo-[acyl-carrier protein] <=> Adenosine 3',5'-bisphosphate + Acyl-carrier protein (R01625, EC 2.7.8.7). Catalysed by holo-[acyl-carrier protein] synthase: JYB88_04005.
Pantetheine 4'-phosphate <=> Dephospho-CoA. Dephospho-CoA + H2O <=> Pantetheine 4'-phosphate + AMP (R03036, EC 3.6.1.9). Catalysed by nucleoside triphosphate diphosphatase: mazG (JYB88_12735).
(S)-3-Hydroxybutanoyl-CoA <=> (R)-3-Hydroxybutanoyl-CoA (R03276, EC 5.1.2.3). Catalysed by 3-hydroxyacyl-CoA dehydrogenase / enoyl-CoA hydratase / 3-hydroxybutyryl-CoA epimerase: fadJ; 3-hydroxyacyl-CoA dehydrogenase / enoyl-CoA hydratase / 3-hydroxybutyryl-CoA epimerase / enoyl-CoA isomerase: fadB.
(R)-3-Hydroxybutanoyl-CoA <=> Poly-beta-hydroxybutyrate. n (R)-3-Hydroxybutanoyl-CoA <=> Poly-beta-hydroxybutyrate + n CoA (R04254, EC 2.3.1.304). Catalysed by poly[(R)-3-hydroxyalkanoate] polymerase subunit PhaC: phaC (JYB88_02745).
3-Oxopropanoate <=> beta-Alanine. beta-Alanine + 2-Oxoglutarate <=> 3-Oxopropanoate + L-Glutamate (R00908, EC 2.6.1.19). Catalysed by 4-aminobutyrate aminotransferase / (S)-3-amino-2-methylpropionate transaminase / 5-aminovalerate transaminase: gabT.
Propanoyl-CoA <=> Propanoyl phosphate. Propanoyl-CoA + Orthophosphate <=> Propanoyl phosphate + CoA (R00921, EC 2.3.1.8). Catalysed by phosphate acetyltransferase: pta.
Propanoyl-CoA <=> 2-Methylacetoacetyl-CoA. Propanoyl-CoA + Acetyl-CoA <=> CoA + 2-Methylacetoacetyl-CoA (R00927, EC 2.3.1.16). Catalysed by acetyl-CoA acyltransferase: fadA, fadI.
Propanoyl-CoA <=> Enzyme N6-(S-propyldihydrolipoyl)lysine. Propanoyl-CoA + Enzyme N6-(dihydrolipoyl)lysine <=> CoA + Enzyme N6-(S-propyldihydrolipoyl)lysine (R10998, EC 2.3.1.168). Catalysed by 2-oxoisovalerate dehydrogenase E2 component (dihydrolipoyl transacylase): JYB88_09105.
L-Glutamate <=> L-Glutamine. L-Glutamine + H2O <=> L-Glutamate + Ammonia (R00256, EC 3.5.1.2, 6.3.5.5). Catalysed by glutaminase: glsB (JYB88_04725); carbamoyl-phosphate synthase large subunit: carB; carbamoyl-phosphate synthase small subunit: carA.
2-Oxoglutarate <=> L-Glutamate. 2 L-Glutamate + NADP+ <=> L-Glutamine + 2-Oxoglutarate + NADPH + H+ (R00114, EC 1.4.1.13). Catalysed by glutamate synthase (NADPH) large chain: gltB.
L-Glutamate <=> (S)-1-Pyrroline-5-carboxylate. (S)-1-Pyrroline-5-carboxylate + NAD+ + 2 H2O <=> L-Glutamate + NADH + H+ (R00707, EC 1.2.1.88). Catalysed by RHH-type transcriptional regulator, proline utilization regulon repressor / proline dehydrogenase / delta 1-pyrroline-5-carboxylate dehydrogenase: putA.
(4R)-4-Hydroxy-2-oxoglutarate <=> L-erythro-4-Hydroxyglutamate. L-erythro-4-Hydroxyglutamate + 2-Oxoglutarate <=> (4R)-4-Hydroxy-2-oxoglutarate + L-Glutamate (R05052, EC 2.6.1.1). Catalysed by aspartate aminotransferase: JYB88_09010.
L-erythro-4-Hydroxyglutamate <=> L-1-Pyrroline-3-hydroxy-5-carboxylate. L-1-Pyrroline-3-hydroxy-5-carboxylate + NAD+ + 2 H2O <=> L-erythro-4-Hydroxyglutamate + NADH + H+ (R04444, EC 1.2.1.88). Catalysed by RHH-type transcriptional regulator, proline utilization regulon repressor / proline dehydrogenase / delta 1-pyrroline-5-carboxylate dehydrogenase: putA.
L-erythro-4-Hydroxyglutamate <=> L-1-Pyrroline-3-hydroxy-5-carboxylate. L-1-Pyrroline-3-hydroxy-5-carboxylate + NADP+ + 2 H2O <=> L-erythro-4-Hydroxyglutamate + NADPH + H+ (R04445, EC 1.2.1.88). Catalysed by RHH-type transcriptional regulator, proline utilization regulon repressor / proline dehydrogenase / delta 1-pyrroline-5-carboxylate dehydrogenase: putA.
L-erythro-4-Hydroxyglutamate <=> L-4-Hydroxyglutamate semialdehyde. L-erythro-4-Hydroxyglutamate + NADH + H+ <=> L-4-Hydroxyglutamate semialdehyde + NAD+ + H2O (R05051, EC 1.2.1.88). Catalysed by RHH-type transcriptional regulator, proline utilization regulon repressor / proline dehydrogenase / delta 1-pyrroline-5-carboxylate dehydrogenase: putA.
Glycine <=> L-Threonine. L-Threonine <=> Glycine + Acetaldehyde (R00751, EC 4.1.2.48). Catalysed by threonine aldolase: ltaE (JYB88_04860).
L-Threonine <=> L-2-Amino-3-oxobutanoic acid. L-Threonine + NAD+ <=> L-2-Amino-3-oxobutanoic acid + NADH + H+ (R01465, EC 1.1.1.103). Catalysed by threonine 3-dehydrogenase: tdh (JYB88_00495).
Acetate <=> Acetyl adenylate. ATP + Acetate <=> Diphosphate + Acetyl adenylate (R00316, EC 6.2.1.1). Catalysed by acetyl-CoA synthetase: acs.
Acetyl adenylate <=> Acetyl-CoA. Acetyl adenylate + CoA <=> AMP + Acetyl-CoA (R00236, EC 6.2.1.1). Catalysed by acetyl-CoA synthetase: acs.
Acetaldehyde <=> Acetate. Acetaldehyde + NADP+ + H2O <=> Acetate + NADPH + H+ (R00711, EC 1.2.1.-). Catalysed by aldehyde dehydrogenase: JYB88_17335.
Pyruvate <=> Acetyl-CoA. Acetyl-CoA + Formate <=> CoA + Pyruvate (R00212, EC 2.3.1.54). Catalysed by formate C-acetyltransferase: pflB (JYB88_10885).
L-Cysteate <=> 3-Sulfopyruvate. L-Cysteate + 2-Oxoglutarate <=> 3-Sulfopyruvate + L-Glutamate (R02433, EC 2.6.1.1). Catalysed by aspartate aminotransferase: JYB88_09010.
Pyruvate <=> Mercaptopyruvate. Mercaptopyruvate + Thioredoxin <=> Hydrogen sulfide + Pyruvate + Thioredoxin disulfide (R03105, EC 2.8.1.2). Catalysed by thiosulfate/3-mercaptopyruvate sulfurtransferase: JYB88_03595.
3-Sulfinylpyruvate <=> 3-Sulfino-L-alanine. 3-Sulfino-L-alanine + 2-Oxoglutarate <=> 3-Sulfinylpyruvate + L-Glutamate (R02619, EC 2.6.1.1). Catalysed by aspartate aminotransferase: JYB88_09010.
L-Cysteine + [Enzyme]-cysteine <=> [Enzyme]-S-sulfanylcysteine. [Enzyme]-cysteine + L-Cysteine <=> [Enzyme]-S-sulfanylcysteine + L-Alanine (R07460, EC 2.8.1.7). Catalysed by cysteine desulfurase: JYB88_06580, JYB88_10805.
Mercaptopyruvate <=> L-Cysteine. L-Cysteine + 2-Oxoglutarate <=> Mercaptopyruvate + Glutamate (R00896, EC 2.6.1.1). Catalysed by aspartate aminotransferase: JYB88_09010.
Phosphoenolpyruvate <=> Pyruvate. Nucleoside triphosphate + Pyruvate <=> NDP + Phosphoenolpyruvate (R02320, EC 2.7.1.40). Catalysed by pyruvate kinase: pyk.
Oxaloacetate <=> L-Aspartate. L-Aspartate + H2O + Oxygen <=> Oxaloacetate + Ammonia + Hydrogen peroxide (R00357, EC 1.4.3.16). Catalysed by L-aspartate oxidase: nadB.
Oxaloacetate <=> Pyruvate. Oxaloacetate + 2 Sodium cation <=> Pyruvate + CO2 + 2 Sodium cation (R12212, EC 7.2.4.2). Catalysed by oxaloacetate decarboxylase (Na+ extruding) subunit alpha: oadA (JYB88_12600); oxaloacetate decarboxylase (Na+ extruding) subunit gamma: JYB88_12605; carboxybiotin decarboxylase: JYB88_12595.
Glyoxylate <=> Glycolate. Glycolate + NAD+ <=> Glyoxylate + NADH + H+ (R00717, EC 1.1.1.29). Catalysed by glycerate dehydrogenase: JYB88_03280.
2-Oxoglutarate <=> Succinyl-CoA. 2-Oxoglutarate + CoA + NAD+ <=> Succinyl-CoA + CO2 + NADH + H+ (R08549, EC 1.2.1.105). Catalysed by 2-oxoglutarate dehydrogenase E1 component: sucA; dihydrolipoyl dehydrogenase: lpdA; 2-oxoglutarate dehydrogenase E2 component (dihydrolipoamide succinyltransferase): odhB.
D-Glutamate <=> D-Glutamine. D-Glutamine + H2O <=> D-Glutamate + Ammonia (R01579, EC 3.5.1.2). Catalysed by glutaminase: glsB.
2-Methylprop-2-enoyl-CoA <=> (S)-3-Hydroxyisobutyryl-CoA. 2-Methylprop-2-enoyl-CoA + H2O <=> (S)-3-Hydroxyisobutyryl-CoA (R04224, EC 4.2.1.17). Catalysed by 3-hydroxyacyl-CoA dehydrogenase / enoyl-CoA hydratase / 3-hydroxybutyryl-CoA epimerase: fadJ; 3-hydroxyacyl-CoA dehydrogenase / enoyl-CoA hydratase / 3-hydroxybutyryl-CoA epimerase / enoyl-CoA isomerase: fadB.
(S)-3-Hydroxyisobutyrate <=> (S)-Methylmalonate semialdehyde. (S)-3-Hydroxyisobutyrate + NAD+ <=> (S)-Methylmalonate semialdehyde + NADH + H+ (R05066, EC 1.1.1.31). Catalysed by 3-hydroxyisobutyrate dehydrogenase: mmsB (JYB88_05730).
(S)-Methylmalonate semialdehyde <=> L-3-Aminoisobutanoate. L-3-Aminoisobutanoate + 2-Oxoglutarate <=> (S)-Methylmalonate semialdehyde + L-Glutamate (R04188, EC 2.6.1.22). Catalysed by 4-aminobutyrate aminotransferase / (S)-3-amino-2-methylpropionate transaminase / 5-aminovalerate transaminase: gabT.
2-Methylpropanoyl-CoA <=> [Dihydrolipoyllysine-residue (2-methylpropanoyl)transferase] S-(2-methylpropanoyl)dihydrolipoyllysine. 2-Methylpropanoyl-CoA + Enzyme N6-(dihydrolipoyl)lysine <=> CoA + [Dihydrolipoyllysine-residue (2-methylpropanoyl)transferase] S-(2-methylpropanoyl)dihydrolipoyllysine (R02662, EC 2.3.1.168). Catalysed by 2-oxoisovalerate dehydrogenase E2 component (dihydrolipoyl transacylase): JYB88_09105.
(9Z,12Z,15Z)-Octadecatrienoic acid <=> Phosphatidylcholine. Phosphatidylcholine + H2O <=> 1-Acyl-sn-glycero-3-phosphocholine + (9Z,12Z,15Z)-Octadecatrienoic acid (R07859, EC 3.1.1.4). Catalysed by phospholipase A1/A2: JYB88_02975.
(9Z,12Z,15Z)-Octadecatrienoic acid <=> Phosphatidylcholine. Phosphatidylcholine + H2O <=> 2-Acyl-sn-glycero-3-phosphocholine + (9Z,12Z,15Z)-Octadecatrienoic acid (R07860, EC 3.1.1.32). Catalysed by phospholipase A1/A2: JYB88_02975.
Phenylpyruvate <=> 2-Hydroxyphenylacetate. Phenylpyruvate + Oxygen <=> 2-Hydroxyphenylacetate + CO2 (R01372, EC 1.13.11.27). Catalysed by 4-hydroxyphenylpyruvate dioxygenase: hppD.
L-Phenylalanine <=> N-Acetyl-L-phenylalanine. Acetyl-CoA + L-Phenylalanine <=> CoA + N-Acetyl-L-phenylalanine (R00693, EC 2.3.1.53). Catalysed by L-phenylalanine/L-methionine N-acetyltransferase: JYB88_03345.
L-Phenylalanine <=> L-Tyrosine. Tetrahydrobiopterin + L-Phenylalanine + Oxygen <=> Dihydrobiopterin + L-Tyrosine + H2O (R01795, EC 1.14.16.1). Catalysed by phenylalanine-4-hydroxylase: JYB88_11535.
Mandelonitrile <=> Prunasin. Prunasin + H2O <=> Mandelonitrile + D-Glucose (R02558, EC 3.2.1.21). Catalysed by beta-glucosidase: JYB88_05825.
Prunasin <=> Amygdalin. Prunasin + D-Glucose <=> Amygdalin + H2O (R02985, EC 3.2.1.21). Catalysed by beta-glucosidase: JYB88_05825.
Quercetin <=> Isoquercitrin. Isoquercitrin + H2O <=> Quercetin + beta-D-Glucose (R13065, EC 3.2.1.21). Catalysed by beta-glucosidase: JYB88_05825.
Itaconate <=> Itaconyl-CoA. ATP + Itaconate + CoA <=> ADP + Orthophosphate + Itaconyl-CoA (R02404, EC 6.2.1.5). Catalysed by succinyl-CoA synthetase alpha subunit: sucD; succinyl-CoA synthetase beta subunit: sucC.
GTP <=> GMP. GTP + H2O <=> GMP + Diphosphate (R00426, EC 3.6.1.9). Catalysed by nucleoside triphosphate diphosphatase: mazG.
GTP <=> Guanosine 3'-diphosphate 5'-triphosphate. ATP + GTP <=> AMP + Guanosine 3'-diphosphate 5'-triphosphate (R00429, EC 2.7.6.5). Catalysed by GTP pyrophosphokinase: relA (JYB88_12740); GTP diphosphokinase / guanosine-3',5'-bis(diphosphate) 3'-diphosphatase: spoT (JYB88_01290).
Guanosine 3'-diphosphate 5'-triphosphate <=> Guanosine 3',5'-bis(diphosphate). Guanosine 3'-diphosphate 5'-triphosphate + H2O <=> Guanosine 3',5'-bis(diphosphate) + Orthophosphate (R03409, EC 3.6.1.11, 3.6.1.40). Catalysed by exopolyphosphatase / guanosine-5'-triphosphate,3'-diphosphate pyrophosphatase: JYB88_16290.
Guanosine 3',5'-bis(diphosphate) <=> GDP. Guanosine 3',5'-bis(diphosphate) + H2O <=> GDP + Diphosphate (R00336, EC 3.1.7.2). Catalysed by GTP diphosphokinase / guanosine-3',5'-bis(diphosphate) 3'-diphosphatase: spoT.
GDP <=> GTP. GTP + Pyruvate <=> GDP + Phosphoenolpyruvate (R00430, EC 2.7.1.40). Catalysed by pyruvate kinase: pyk.
GTP <=> 3',5'-Cyclic GMP. GTP <=> 3',5'-Cyclic GMP + Diphosphate (R00434, EC 4.6.1.1). Catalysed by adenylate cyclase, class 1: JYB88_16480.
Guanine <=> GMP. GMP + Diphosphate <=> Guanine + 5-Phospho-alpha-D-ribose 1-diphosphate (R01229, EC 2.4.2.8). Catalysed by hypoxanthine phosphoribosyltransferase: hpt (JYB88_14275).
Xanthine <=> Xanthosine 5'-phosphate. Xanthosine 5'-phosphate + Diphosphate <=> Xanthine + 5-Phospho-alpha-D-ribose 1-diphosphate (R02142, EC 2.4.2.8). Catalysed by hypoxanthine phosphoribosyltransferase: hpt.
Xanthosine 5'-phosphate <=> Xanthosine. Xanthosine 5'-phosphate + H2O <=> Xanthosine + Orthophosphate (R02719, EC 3.1.3.5). Catalysed by 5'/3'-nucleotidase: surE; 5'-nucleotidase / UDP-sugar diphosphatase: JYB88_10250.
Xanthosine <=> Xanthine. Xanthosine + Orthophosphate <=> Xanthine + alpha-D-Ribose 1-phosphate (R02297, EC 2.4.2.1). Catalysed by purine-nucleoside phosphorylase: deoD.
dGTP <=> dGMP. dGTP + H2O <=> dGMP + Diphosphate (R01855, EC 3.6.1.-). Catalysed by XTP/dITP diphosphohydrolase: rdgB (JYB88_04750).
Deoxyguanosine <=> dGMP. dGMP + H2O <=> Deoxyguanosine + Orthophosphate (R01968, EC 3.1.3.5, 3.1.3.89). Catalysed by 5'/3'-nucleotidase: surE; 5'-deoxynucleotidase: yfbR (JYB88_09185); 5'-nucleotidase / UDP-sugar diphosphatase: JYB88_10250.
Deoxyguanosine <=> Guanine. Deoxyguanosine + Orthophosphate <=> Guanine + 2-Deoxy-D-ribose 1-phosphate (R01969, EC 2.4.2.1). Catalysed by purine-nucleoside phosphorylase: deoD.
GTP <=> dGTP. GTP + Formate <=> dGTP + CO2 + H2O (R11633, EC 1.1.98.6). Catalysed by ribonucleoside-triphosphate reductase (formate): nrdD (JYB88_06495).
Dihydrofolate <=> Folate. Dihydrofolate + NAD+ <=> Folate + NADH + H+ (R02235, EC 1.5.1.3). Catalysed by dihydrofolate reductase: folA.
Folate <=> Tetrahydrofolate. Tetrahydrofolate + 2 NAD+ <=> Folate + 2 NADH + 2 H+ (R00937, EC 1.5.1.3). Catalysed by dihydrofolate reductase: folA.
Tetrahydrofolate <=> 10-Formyltetrahydrofolate. 10-Formyltetrahydrofolate + H2O <=> Formate + Tetrahydrofolate (R00944, EC 3.5.1.10). Catalysed by formyltetrahydrofolate deformylase: purU (JYB88_05335).
Tetrahydrofolate <=> 10-Formyltetrahydrofolate. L-Methionyl-tRNA + 10-Formyltetrahydrofolate <=> Tetrahydrofolate + N-Formylmethionyl-tRNA (R03940, EC 2.1.2.9). Catalysed by methionyl-tRNA formyltransferase: fmt (JYB88_00130).
Tetrahydrofolate <=> 5,10-Methenyltetrahydrofolate. 5'-Phosphoribosylglycinamide + 5,10-Methenyltetrahydrofolate + H2O <=> 5'-Phosphoribosyl-N-formylglycinamide + Tetrahydrofolate (R04326, EC 2.1.2.2). Catalysed by phosphoribosylglycinamide formyltransferase 1: purN.
Folate <=> Tetrahydrofolate. Tetrahydrofolate + 2 NADP+ <=> Folate + 2 NADPH + 2 H+ (R00940, EC 1.5.1.3). Catalysed by dihydrofolate reductase: folA.
Dihydrofolate <=> Folate. Dihydrofolate + NADP+ <=> Folate + NADPH + H+ (R02236, EC 1.5.1.3). Catalysed by dihydrofolate reductase: folA.
Thiosulfate <=> Sulfite. Thiosulfate + Cyanide ion <=> Sulfite + Thiocyanate (R01931, EC 2.8.1.1). Catalysed by thiosulfate/3-mercaptopyruvate sulfurtransferase: JYB88_03595; thiosulfate sulfurtransferase: glpE (JYB88_00490).
AMP <=> Adenine. AMP + H2O <=> Adenine + D-Ribose 5-phosphate (R00182, EC 3.2.2.4). Catalysed by pyrimidine/purine-5'-nucleotide nucleosidase: JYB88_05065.
Adenosine <=> Adenine. Adenosine + Orthophosphate <=> Adenine + alpha-D-Ribose 1-phosphate (R01561, EC 2.4.2.1). Catalysed by purine-nucleoside phosphorylase: deoD; purine-nucleoside/S-methyl-5'-thioadenosine phosphorylase / adenosine deaminase: pgeF.
AMP <=> Adenine. AMP + Diphosphate <=> Adenine + 5-Phospho-alpha-D-ribose 1-diphosphate (R00190, EC 2.4.2.7). Catalysed by adenine phosphoribosyltransferase: apt (JYB88_06655).
ATP <=> AMP. ATP + H2O <=> AMP + Diphosphate (R00087, EC 3.6.1.9). Catalysed by nucleoside triphosphate diphosphatase: mazG.
ATP <=> 3',5'-Cyclic AMP. ATP <=> 3',5'-Cyclic AMP + Diphosphate (R00089, EC 4.6.1.1). Catalysed by adenylate cyclase, class 1: JYB88_16480.
3',5'-Cyclic AMP <=> AMP. 3',5'-Cyclic AMP + H2O <=> AMP (R00191, EC 3.1.4.53). Catalysed by 3',5'-cyclic-AMP phosphodiesterase: cpdA (JYB88_15025).
dATP <=> dADP. dATP + Pyruvate <=> dADP + Phosphoenolpyruvate (R01138, EC 2.7.1.40). Catalysed by pyruvate kinase: pyk.
dADP <=> dAMP. ATP + dAMP <=> ADP + dADP (R01547, EC 2.7.4.3). Catalysed by adenylate kinase: adk.
dAMP <=> Deoxyadenosine. dAMP + H2O <=> Deoxyadenosine + Orthophosphate (R02088, EC 3.1.3.5, 3.1.3.89). Catalysed by 5'/3'-nucleotidase: surE; 5'-deoxynucleotidase: yfbR; 5'-nucleotidase / UDP-sugar diphosphatase: JYB88_10250.
Deoxyadenosine <=> Deoxyinosine. Deoxyadenosine + H2O <=> Deoxyinosine + Ammonia (R02556, EC 3.5.4.4). Catalysed by adenosine deaminase: add.
Deoxyadenosine <=> Adenine. Deoxyadenosine + Orthophosphate <=> Adenine + 2-Deoxy-D-ribose 1-phosphate (R02557, EC 2.4.2.1). Catalysed by purine-nucleoside phosphorylase: deoD.
ATP <=> dATP. ATP + Formate <=> dATP + CO2 + H2O (R11634, EC 1.1.98.6). Catalysed by ribonucleoside-triphosphate reductase (formate): nrdD.
L-Methionine <=> Methanethiol. L-Methionine + H2O <=> Methanethiol + Ammonia + 2-Oxobutanoate (R00654, EC 4.4.1.11). Catalysed by methionine-gamma-lyase: megL (JYB88_06335).
Cob(I)yrinate a,c diamide <=> Adenosyl cobyrinate a,c diamide. Cob(I)yrinate a,c diamide + ATP <=> Adenosyl cobyrinate a,c diamide + Triphosphate (R05220, EC 2.5.1.17). Catalysed by cob(I)alamin adenosyltransferase: cobO.
1-(5'-Phosphoribosyl)-5-amino-4-imidazolecarboxamide <=> 5-Amino-4-imidazolecarboxyamide. 1-(5'-Phosphoribosyl)-5-amino-4-imidazolecarboxamide + Diphosphate <=> 5-Amino-4-imidazolecarboxyamide + 5-Phospho-alpha-D-ribose 1-diphosphate (R04378, EC 2.4.2.7). Catalysed by adenine phosphoribosyltransferase: apt.
Hypoxanthine <=> Deoxyinosine. Deoxyinosine + Orthophosphate <=> Hypoxanthine + 2-Deoxy-D-ribose 1-phosphate (R02748, EC 2.4.2.1). Catalysed by purine-nucleoside phosphorylase: deoD.
IMP <=> Hypoxanthine. IMP + Diphosphate <=> Hypoxanthine + 5-Phospho-alpha-D-ribose 1-diphosphate (R01132, EC 2.4.2.8). Catalysed by hypoxanthine phosphoribosyltransferase: hpt.
Dimethylallyl diphosphate <=> tRNA containing 6-isopentenyladenosine. Dimethylallyl diphosphate + tRNA adenine <=> Diphosphate + tRNA containing 6-isopentenyladenosine (R01122, EC 2.5.1.75). Catalysed by tRNA dimethylallyltransferase: miaA (JYB88_14900).
3-Methyl-2-oxobutanoic acid <=> L-Valine. L-Valine + Pyruvate <=> 3-Methyl-2-oxobutanoic acid + L-Alanine (R01215, EC 2.6.1.66). Catalysed by alanine-synthesizing transaminase: JYB88_09180.
2-Oxobutanoate <=> Propanoyl-CoA. 2-Oxobutanoate + CoA <=> Propanoyl-CoA + Formate (R06987, EC 2.3.1.54). Catalysed by formate C-acetyltransferase: pflB.
(S)-2-Methylbutanoyl-CoA <=> [Dihydrolipoyllysine-residue (2-methylpropanoyl)transferase] S-(2-methylbutanoyl)dihydrolipoyllysine. (S)-2-Methylbutanoyl-CoA + Enzyme N6-(dihydrolipoyl)lysine <=> CoA + [Dihydrolipoyllysine-residue (2-methylpropanoyl)transferase] S-(2-methylbutanoyl)dihydrolipoyllysine (R03174, EC 2.3.1.168). Catalysed by 2-oxoisovalerate dehydrogenase E2 component (dihydrolipoyl transacylase): JYB88_09105.
D-Fructose <=> D-Fructose 6-phosphate. ATP + D-Fructose <=> ADP + D-Fructose 6-phosphate (R00760, EC 2.7.1.4). Catalysed by fructokinase: mak (JYB88_05840), mak (JYB88_11580).
alpha-D-Glucose <=> beta-D-Glucose (R01602, EC 5.1.3.3). Catalysed by aldose 1-epimerase: JYB88_15725.
alpha-D-Glucose <=> Dextrin. Dextrin + H2O <=> D-Glucose + Dextrin (R01791, EC 3.2.1.3). Catalysed by glucoamylase: JYB88_09410.
alpha-D-Glucose 6-phosphate <=> alpha-D-Glucose. Protein N(pi)-phospho-L-histidine + D-Glucose <=> Protein histidine + alpha-D-Glucose 6-phosphate (R02738, EC 2.7.1.199). Catalysed by sugar PTS system EIIA component: crr (JYB88_09450).
CTP <=> CMP. CTP + H2O <=> CMP + Diphosphate (R00515, EC 3.6.1.9, 3.6.1.-). Catalysed by nucleoside triphosphate diphosphatase: mazG; nucleoside triphosphate pyrophosphatase: maf (JYB88_15985).
CMP <=> Cytosine. CMP + H2O <=> Cytosine + D-Ribose 5-phosphate (R00510, EC 3.2.2.10). Catalysed by pyrimidine/purine-5'-nucleotide nucleosidase: JYB88_05065.
CMP <=> Cytidine. CMP + H2O <=> Cytidine + Orthophosphate (R00511, EC 3.1.3.5, 3.1.3.-). Catalysed by 5'/3'-nucleotidase: surE; pyrimidine 5'-nucleotidase: yjjG (JYB88_01450); 5'-nucleotidase / UDP-sugar diphosphatase: JYB88_10250.
Cytidine <=> Uridine. Cytidine + H2O <=> Uridine + Ammonia (R01878, EC 3.5.4.5). Catalysed by cytidine deaminase: cdd (JYB88_07675).
CMP <=> Cytidine. ATP + Cytidine <=> ADP + CMP (R00513, EC 2.7.1.48). Catalysed by uridine kinase: udk (JYB88_10025).
CMP <=> Cytidine. UTP + Cytidine <=> UDP + CMP (R00516). Catalysed by uridine kinase: udk.
CMP <=> Cytidine. GTP + Cytidine <=> GDP + CMP (R00517, EC 2.7.1.48). Catalysed by uridine kinase: udk.
CMP <=> Cytidine. dATP + Cytidine <=> dADP + CMP (R01548). Catalysed by uridine kinase: udk.
CMP <=> Cytidine. dGTP + Cytidine <=> dGDP + CMP (R02091). Catalysed by uridine kinase: udk.
CMP <=> Cytidine. dCTP + Cytidine <=> dCDP + CMP (R02371). Catalysed by uridine kinase: udk.
CMP <=> Cytidine. dUTP + Cytidine <=> dUDP + CMP (R02372). Catalysed by uridine kinase: udk.
CDP <=> CMP. ATP + CMP <=> ADP + CDP (R00512, EC 2.7.4.25). Catalysed by CMP/dCMP kinase: cmk (JYB88_09000).
dCTP <=> dUTP. dCTP + H2O <=> dUTP + Ammonia (R02325, EC 3.5.4.13). Catalysed by dCTP deaminase: dcd (JYB88_10020).
dUTP <=> UTP. UTP + Formate <=> dUTP + CO2 + H2O (R11635, EC 1.1.98.6). Catalysed by ribonucleoside-triphosphate reductase (formate): nrdD.
CTP <=> dCTP. CTP + Formate <=> dCTP + CO2 + H2O (R11636, EC 1.1.98.6). Catalysed by ribonucleoside-triphosphate reductase (formate): nrdD.
Glutaconyl-1-CoA <=> Crotonoyl-CoA. Glutaconyl-1-CoA <=> Crotonoyl-CoA + CO2 (R03028, EC 1.3.8.6, 7.2.4.5). Catalysed by carboxybiotin decarboxylase: JYB88_12595.
Chitin <=> N-Acetyl-D-glucosamine. Chitin + H2O <=> N-Acetyl-D-glucosamine + Chitin (R01206, EC 3.2.1.14). Catalysed by chitinase: JYB88_02820.
N-Acetyl-D-glucosamine <=> N-Acetyl-alpha-D-glucosamine 1-phosphate. N-Acetyl-D-glucosamine + ATP <=> N-Acetyl-alpha-D-glucosamine 1-phosphate + ADP (R08968, EC 2.7.1.162, 2.7.1.-). Catalysed by N-acetylmuramate 1-kinase: JYB88_03260.
Chitosan <=> D-Glucosaminide. Chitosan + H2O <=> D-Glucosaminide + Chitosan (R02833, EC 3.2.1.132). Catalysed by chitosanase: JYB88_08930.
Chitin <=> Chitobiose. Chitin + H2O <=> Chitobiose + Chitin (R02334, EC 3.2.1.14). Catalysed by chitinase: JYB88_02820.
Chitobiose <=> N-Acetyl-D-glucosamine. Chitobiose + H2O <=> 2 N-Acetyl-D-glucosamine (R00022, EC 3.2.1.52). Catalysed by beta-N-acetylhexosaminidase: nagZ (JYB88_06730); hexosaminidase: JYB88_04285.
Uroporphyrinogen I <=> Coproporphyrinogen I. Uroporphyrinogen I <=> Coproporphyrinogen I + 4 CO2 (R04972, EC 4.1.1.37). Catalysed by uroporphyrinogen decarboxylase: hemE.
alpha-D-Ribose 1-phosphate <=> D-Ribose 5-phosphate (R01057, EC 5.4.2.2, 5.4.2.7). Catalysed by phosphoglucomutase: JYB88_09130; phosphopentomutase: JYB88_04460.
UMP <=> UTP. UTP + H2O <=> UMP + Diphosphate (R00662, EC 3.6.1.9, 3.6.1.-). Catalysed by nucleoside triphosphate diphosphatase: mazG; nucleoside triphosphate pyrophosphatase: maf.
UMP <=> Uridine. UMP + H2O <=> Uridine + Orthophosphate (R00963, EC 3.1.3.5, 3.1.3.-). Catalysed by 5'/3'-nucleotidase: surE; pyrimidine 5'-nucleotidase: yjjG; 5'-nucleotidase / UDP-sugar diphosphatase: JYB88_10250.
UMP <=> Uracil. UMP + Diphosphate <=> Uracil + 5-Phospho-alpha-D-ribose 1-diphosphate (R00966, EC 2.4.2.9). Catalysed by uracil phosphoribosyltransferase: upp (JYB88_07255).
UMP <=> Uridine. UTP + Uridine <=> UDP + UMP (R00967). Catalysed by uridine kinase: udk.
UMP <=> Uridine. GTP + Uridine <=> GDP + UMP (R00968, EC 2.7.1.48). Catalysed by uridine kinase: udk.
UMP <=> Uridine. ITP + Uridine <=> IDP + UMP (R00970). Catalysed by uridine kinase: udk.
UMP <=> Uridine. dGTP + Uridine <=> dGDP + UMP (R01880). Catalysed by uridine kinase: udk.
UMP <=> Uridine. dTTP + Uridine <=> dTDP + UMP (R02097). Catalysed by uridine kinase: udk.
UMP <=> Uridine. dCTP + Uridine <=> dCDP + UMP (R02327). Catalysed by uridine kinase: udk.
UMP <=> Uridine. dUTP + Uridine <=> dUDP + UMP (R02332). Catalysed by uridine kinase: udk.
UMP <=> Uracil. UMP + H2O <=> Uracil + D-Ribose 5-phosphate (R12955, EC 3.2.2.10). Catalysed by pyrimidine/purine-5'-nucleotide nucleosidase: JYB88_05065.
Thiamin diphosphate <=> Thiamin monophosphate. Thiamin diphosphate + H2O <=> Thiamin monophosphate + Orthophosphate (R00615, EC 3.6.1.-). Catalysed by ribosome biogenesis GTPase / thiamine phosphate phosphatase: rsgA.
Thiamin diphosphate <=> Thiamin triphosphate. Thiamin diphosphate + ADP <=> Thiamin triphosphate + AMP (R11319, EC 2.7.4.3). Catalysed by adenylate kinase: adk.
Inositol 1-phosphate <=> myo-Inositol. Inositol 1-phosphate + H2O <=> myo-Inositol + Orthophosphate (R01185, EC 3.1.3.25). Catalysed by myo-inositol-1(or 4)-monophosphatase: suhB.
2-Polyprenyl-6-methoxyphenol <=> 2-Polyprenyl-6-methoxy-1,4-benzoquinone. 2-Polyprenyl-6-methoxyphenol + Oxygen <=> 2-Polyprenyl-6-methoxy-1,4-benzoquinone + H2O (R08773, EC 1.14.13.-). Catalysed by 2-octaprenyl-6-methoxyphenol hydroxylase: ubiH.
2-Polyprenyl-6-methoxy-1,4-benzoquinone <=> 2-Polyprenyl-3-methyl-6-methoxy-1,4-benzoquinone. 2-Polyprenyl-6-methoxy-1,4-benzoquinone + S-Adenosyl-L-methionine <=> 2-Polyprenyl-3-methyl-6-methoxy-1,4-benzoquinone + S-Adenosyl-L-homocysteine (R08774). Catalysed by demethylmenaquinone methyltransferase / 2-methoxy-6-polyprenyl-1,4-benzoquinol methylase: ubiE.
Links Ubiquinol and Ubiquinone. 2 Ubiquinol + Oxygen + 4 H+ <=> 2 Ubiquinone + 2 H2O + 4 H+ (R11325, EC 7.1.1.7). Catalysed by cytochrome bd ubiquinol oxidase subunit II: cydB (JYB88_12145).
meso-2,6-Diaminoheptanedioate <=> UDP-N-acetylmuramoyl-L-alanyl-gamma-D-glutamyl-meso-2,6-diaminopimelate. ATP + UDP-N-acetylmuramoyl-L-alanyl-D-glutamate + meso-2,6-Diaminoheptanedioate <=> ADP + Orthophosphate + UDP-N-acetylmuramoyl-L-alanyl-gamma-D-glutamyl-meso-2,6-diaminopimelate (R02788, EC 6.3.2.13). Catalysed by UDP-N-acetylmuramoyl-L-alanyl-D-glutamate--2,6-diaminopimelate ligase: murE (JYB88_01610).
UDP-N-acetylmuramoyl-L-alanyl-gamma-D-glutamyl-meso-2,6-diaminopimelate <=> UDP-N-acetylmuramoyl-L-alanyl-D-glutamyl-6-carboxy-L-lysyl-D-alanyl-D-alanine. ATP + UDP-N-acetylmuramoyl-L-alanyl-gamma-D-glutamyl-meso-2,6-diaminopimelate + D-Alanyl-D-alanine <=> ADP + Orthophosphate + UDP-N-acetylmuramoyl-L-alanyl-D-glutamyl-6-carboxy-L-lysyl-D-alanyl-D-alanine (R04617, EC 6.3.2.10). Catalysed by UDP-N-acetylmuramoyl-tripeptide--D-alanyl-D-alanine ligase: murF (JYB88_01615).
UDP-N-acetylmuramoyl-L-alanyl-D-glutamyl-6-carboxy-L-lysyl-D-alanyl-D-alanine <=> Undecaprenyl-diphospho-N-acetylmuramoyl-L-alanyl-D-glutamyl-meso-2,6-diaminopimeloyl-D-alanyl-D-alanine. UDP-N-acetylmuramoyl-L-alanyl-D-glutamyl-6-carboxy-L-lysyl-D-alanyl-D-alanine + di-trans,poly-cis-Undecaprenyl phosphate <=> UMP + Undecaprenyl-diphospho-N-acetylmuramoyl-L-alanyl-D-glutamyl-meso-2,6-diaminopimeloyl-D-alanyl-D-alanine (R05630, EC 2.7.8.13). Catalysed by phospho-N-acetylmuramoyl-pentapeptide-transferase: mraY (JYB88_01620).
Undecaprenyl-diphospho-N-acetylmuramoyl-L-alanyl-D-glutamyl-meso-2,6-diaminopimeloyl-D-alanyl-D-alanine <=> Undecaprenyl-diphospho-N-acetylmuramoyl-(N-acetylglucosamine)-L-alanyl-D-glutamyl-meso-2,6-diaminopimeloyl-D-alanyl-D-alanine. Undecaprenyl-diphospho-N-acetylmuramoyl-L-alanyl-D-glutamyl-meso-2,6-diaminopimeloyl-D-alanyl-D-alanine + UDP-N-acetyl-alpha-D-glucosamine <=> Undecaprenyl-diphospho-N-acetylmuramoyl-(N-acetylglucosamine)-L-alanyl-D-glutamyl-meso-2,6-diaminopimeloyl-D-alanyl-D-alanine + UDP (R05032, EC 2.4.1.227). Catalysed by UDP-N-acetylglucosamine--N-acetylmuramyl-(pentapeptide) pyrophosphoryl-undecaprenol N-acetylglucosamine transferase: murG (JYB88_01635).
UDP-glucose <=> D-Glucose 1-phosphate. UDP-glucose + H2O <=> UMP + D-Glucose 1-phosphate (R00287, EC 3.6.1.9). Catalysed by nucleoside triphosphate diphosphatase: mazG.
Sucrose <=> D-Glucose + D-Fructose. Sucrose + H2O <=> D-Fructose + D-Glucose (R00801, EC 3.2.1.20). Catalysed by alpha-glucosidase: JYB88_09360.
Cellobiose <=> D-Glucose. Cellobiose + H2O <=> 2 D-Glucose (R00306, EC 3.2.1.21). Catalysed by beta-glucosidase: JYB88_05825.
Cellodextrin <=> Cellobiose. Cellodextrin + (n-2) H2O <=> (n-2) D-Glucose + Cellobiose (R02887, EC 3.2.1.21). Catalysed by beta-glucosidase: JYB88_05825.
beta-D-Glucoside <=> D-Glucose. beta-D-Glucoside + H2O <=> D-Glucose + ROH (R03527, EC 3.2.1.21). Catalysed by beta-glucosidase: JYB88_05825.
